AGORA2 Streptococcus agalactiae CJB111: Inositol phosphate metabolism
Organism: Streptococcus agalactiae CJB111
6 reactions and 5 genes.

- ATP + myo-inositol 1,3,4,6-tetrakisphosphate(8-) -> ADP + H+ + myo-inositol 1,3,4,5,6-pentakisphosphate(10-) in the cytosol. ATP:1D-Myo-Inositol-1, 3, 4, 6-Tetrakisphosphate 5-Phosphotransferase (EC 2.7.1.140), encoded by SAM_RS05425 or WP_000604244.1. Rhea 12720; KEGG R03478.
- H2O + myo-inositol hexakisphosphate(12-) <-> myo-inositol 1,3,4,5,6-pentakisphosphate(10-) + phosphate in the cytosol. myo-Inositol-hexakisphosphate 6-phosphohydrolase, encoded by SAM_RS10065.
- H2O + 1D-myo-inositol 1-phosphate(2-) -> myo-inositol + phosphate in the cytosol. Myo-Inositol 1-Phosphatase (EC 3.1.3.25), encoded by SAM_RS06265. Rhea 27673; KEGG R01185; MetaNetX MNXR101570.
- H2O + 1D-myo-inositol 3-phosphate(2-) -> myo-inositol + phosphate in the cytosol. Myo-Inositol 3-Phosphatase (EC 3.1.3.25), encoded by SAM_RS06265. Rhea 30742; KEGG R01187; MetaNetX MNXR101574.
- H2O + 1D-myo-inositol 4-phosphate(2-) -> myo-inositol + phosphate in the cytosol. Myo-Inositol 4-Phosphatase (EC 3.1.3.25), encoded by SAM_RS06265. Rhea 30738; KEGG R01186; MetaNetX MNXR101579.
- ATP + 1-phosphatidyl-1D-myo-inositol 4-phosphate(3-) <-> ADP + H+ + phosphatidylinositol 4,5-bisphosphate in the cytosol. ATP:1-phosphatidyl-1D-myo-inositol-4-phosphate 5-phosphotransferase, encoded by QOR44_RS03075.